One subsystem of Path2Models BMID000000140905, a genome-scale metabolic model of Homo sapiens: 103 reactions and 334 genes.
The model assigns no subsystems; reactions are grouped by the KEGG pathway of their KEGG reaction, so a group may be only a fragment of its pathway. Arrows are two-way because the pipeline did not curate directions.

1. ATP:pyruvate 2-O-phosphotransferase, EC 2.7.1.40
   pyruvate + ATP <=> H(+) + ADP + phosphoenolpyruvate  (intracellular)
   Genes: PKLR or PKM or NME6 or NME7 or NME1 or NME2 or NME3 or NME4 or NME1-NME2 or NME5 or MetaCyc_HS07088_MONOMER or MetaCyc_HS00906_MONOMER

2. GTP:pyruvate 2-O-phosphotransferase, EC 2.7.1.40
   H(+) + pyruvate + GTP <=> H(+) + GDP(2-) + phosphoenolpyruvate  (intracellular)
   Genes: PKLR or PKM or NME6 or NME7 or NME1 or NME2 or NME3 or NME4 or NME1-NME2 or NME5

3. 2'-Deoxyguanosine 5'-diphosphate:oxidized-thioredoxin 2'-oxidoreductase, EC 1.17.4.1
   thioredoxin + GDP(2-) <=> thioredoxin disulfide + H2O + dGDP  (intracellular)
   Genes: RRM2B or RRM1 or RRM2 or MetaCyc_HS09541_MONOMER or MetaCyc_HS10398_MONOMER or MetaCyc_HS00602_MONOMER

4. ATP:dGMP phosphotransferase, EC 2.7.4.12, 2.7.4.8
   dGDP + ADP <=> ATP + dGMP(2-)  (intracellular)
   Genes: GUK1 or MetaCyc_HS07104_MONOMER

5. 2'-Deoxyguanosine 5'-monophosphate phosphohydrolase, EC 3.1.3.2, 3.1.3.31, 3.1.3.5, 3.1.3.6, 3.6.1.11
   H2O + dGMP(2-) <=> 2'-deoxyguanosine + phosphate  (intracellular)
   Genes: NT5C1B-RDH14 or NT5C3B or NT5C2 or NT5C or NT5E or NT5C3A or NT5M or NT5C1A or NT5C1B or DGUOK

6. Deoxyguanosine:orthophosphate ribosyltransferase, EC 2.4.2.1, 2.4.2.4
   guanine + 2-deoxy-alpha-D-ribose 1-phosphate(2-) <=> 2'-deoxyguanosine + phosphate  (intracellular)
   Genes: PNP

7. ATP:deoxyguanosine 5'-phosphotransferase, EC 2.7.1.113, 2.7.1.74
   H(+) + dGMP(2-) + ADP <=> ATP + 2'-deoxyguanosine  (intracellular)
   Genes: DGUOK or NT5C1B-RDH14 or NT5C3B or NT5C2 or NT5C or NT5E or NT5C3A or NT5M or NT5C1A or NT5C1B or MetaCyc_HS03819_MONOMER or MetaCyc_HS08100_MONOMER

8. 2'-Deoxyguanosine 5'-triphosphate diphosphohydrolase, EC 3.5.4.25, 3.6.1.-, 3.6.1.19, 3.6.1.23, 3.6.1.55, 3.6.1.56
   H2O + dGTP(3-) <=> H(+) + diphosphate(3-) + dGMP(2-)  (intracellular)
   Genes: ITPA

9. 5-phosphoribosylamine:diphosphate phospho-alpha-D-ribosyltransferase (glutamate-amidating), EC 2.4.2.14
   H2O + L-glutamine zwitterion + 5-phosphoribosyl diphosphate <=> diphosphate(3-) + 5-phosphonato-D-ribosylaminium(1-) + L-glutamate  (intracellular)
   Genes: PPAT or MetaCyc_HS05157_MONOMER or MetaCyc_HS17638_MONOMER

10. Xanthosine-5'-phosphate:L-glutamine amido-ligase (AMP-forming), EC 6.3.4.1, 6.3.5.2
   H2O + 5'-xanthylate(2-) + ATP + L-glutamine zwitterion <=> 2 H(+) + diphosphate(3-) + GMP(3-) + AMP + L-glutamate  (intracellular)
   Genes: GMPS or MetaCyc_HS08906_MONOMER

11. 5'-Phosphoribosylformylglycinamide:L-glutamine amido-ligase (ADP-forming), EC 6.3.5.3
   H2O + ATP + L-glutamine zwitterion + N(2)-formyl-N(1)-(5-phospho-D-ribosyl)glycinamide(2-) <=> H(+) + 2-(Formamido)-N1-(5-prime-phosphoribosyl)acetamidine + ADP + L-glutamate + phosphate  (intracellular)
   Genes: PFAS or MetaCyc_HS11329_MONOMER

12. 2-(Formamido)-N1-(5-phosphoribosyl)acetamidine cyclo-ligase (ADP-forming), EC 6.3.3.1
   H(+) + ATP + 2-(Formamido)-N1-(5-prime-phosphoribosyl)acetamidine <=> H(+) + 5-amino-1-(5-phosphonato-D-ribosyl)imidazol-3-ium + ADP + phosphate  (intracellular)
   Genes: GART or MetaCyc_HS08358_MONOMER

13. 1-(5-phospho-D-ribosyl)-5-amino-4-imidazolecarboxylate carboxy-lyase, EC 4.1.1.21
   2 H(+) + 5-amino-1-(5-phosphonato-D-ribosyl)imidazole-4-carboxylate <=> CO(2) + 5-amino-1-(5-phosphonato-D-ribosyl)imidazol-3-ium  (intracellular)
   Genes: PAICS or MetaCyc_HS05155_MONOMER

14. 2-oxo-4-hydroxy-4-carboxy-5-ureidoimidazoline decarboxylase, EC 4.1.1.-, 4.1.1.n1
   H(+) + 5-hydroxy-2-oxo-4-ureido-2,5-dihydro-1H-imidazole-5-carboxylate <=> CO(2) + Allantoin  (intracellular)
   Genes: URAD

15. ATP:carbamate phosphotransferase, EC 2.7.2.2
   2 H(+) + carbamoyl phosphate(2-) + ADP <=> CO(2) + NH4(+) + ATP  (intracellular)

16. AMP aminohydrolase, EC 3.5.4.17, 3.5.4.6
   H(+) + AMP + H2O <=> IMP(2-) + NH4(+)  (intracellular)
   Genes: AMPD1 or AMPD2 or AMPD3 or MetaCyc_HS04008_MONOMER or MetaCyc_HS05789_MONOMER or MetaCyc_HS04046_MONOMER

17. IMP:L-aspartate ligase (GDP-forming), EC 6.3.4.4
   H(+) + IMP(2-) + L-aspartate(1-) + GTP <=> 2 H(+) + GDP(2-) + N(6)-(1,2-dicarboxylatoethyl)-AMP(4-) + phosphate  (intracellular)
   Genes: ADSS1 or ADSS2 or MetaCyc_HS11919_MONOMER or MetaCyc_HS16667_MONOMER or MetaCyc_HS00510_MONOMER

18. N6-(1,2-dicarboxyethyl)AMP AMP-lyase (fumarate-forming), EC 4.3.2.2
   AMP + fumarate(2-) <=> N(6)-(1,2-dicarboxylatoethyl)-AMP(4-)  (intracellular)
   Genes: ADSL or MetaCyc_HS02059_MONOMER

19. GDP phosphohydrolase, EC 3.6.1.42, 3.6.1.5, 3.6.1.6
   H2O + GDP(2-) <=> H(+) + GMP(3-) + phosphate  (intracellular)
   Genes: ENTPD8 or ENTPD1 or ENTPD3 or CANT1 or ENTPD6 or ENTPD5 or ENTPD4

20. inosine-5'-phosphate:NADP+ oxidoreductase (aminating), EC 1.6.6.8, 1.7.1.7
   2 H(+) + GMP(3-) + NADPH <=> IMP(2-) + NH4(+) + NADP(+)  (intracellular)
   Genes: GMPR or GMPR2 or MetaCyc_HS02169_MONOMER or MetaCyc_HS06289_MONOMER

21. Inosine 5'-monophosphate phosphohydrolase, EC 3.1.3.1, 3.1.3.31, 3.1.3.5
   inosine + phosphate <=> IMP(2-) + H2O  (intracellular)
   Genes: NT5C1B-RDH14 or NT5C3B or NT5C2 or NT5C or NT5E or NT5C3A or NT5M or NT5C1A or NT5C1B or MetaCyc_HS01216_MONOMER

22. IDP phosphohydrolase, EC 3.1.3.2, 3.1.3.31, 3.6.1.15, 3.6.1.42, 3.6.1.5, 3.6.1.6, 3.6.1.9, 3.6.4.9
   H2O + IDP <=> H(+) + IMP(2-) + phosphate  (intracellular)
   Genes: ENTPD8 or ENTPD1 or ENTPD3 or CANT1 or ENTPD6 or ENTPD5 or ENTPD4 or NUDT16

23. IMP:NAD+ oxidoreductase, EC 1.1.1.205
   H(+) + NADH(2-) + 5'-xanthylate(2-) <=> IMP(2-) + H2O + NAD(+)  (intracellular)
   Genes: IMPDH1 or IMPDH2 or MetaCyc_HS17006_MONOMER or MetaCyc_HS17455_MONOMER or MetaCyc_HS17163_MONOMER or MetaCyc_HS02896_MONOMER or MetaCyc_HS17711_MONOMER or MetaCyc_HS11242_MONOMER

24. IMP:diphosphate phospho-D-ribosyltransferase, EC 2.4.2.8
   hypoxanthine + 5-phosphoribosyl diphosphate <=> diphosphate(3-) + IMP(2-)  (intracellular)
   Genes: HPRT1 or MetaCyc_HS09275_MONOMER

25. Inosine 5'-triphosphate pyrophosphohydrolase, EC 3.6.1.-, 3.6.1.19, 3.6.1.8
   H2O + ITP(3-) <=> H(+) + diphosphate(3-) + IMP(2-)  (intracellular)
   Genes: ITPA

26. IMP 1,2-hydrolase (decyclizing), EC 2.1.2.3, 3.5.4.10
   IMP(2-) + H2O <=> 5-formamido-1-(5-phospho-D-ribosyl)imidazole-4-carboxamide(2-)  (intracellular)
   Genes: ATIC or MetaCyc_HS06490_MONOMER

27. 10-Formyltetrahydrofolate:5'-phosphoribosyl-5-amino-4-imidazolecarboxamide formyltransferase, EC 2.1.2.3
   10-formyltetrahydrofolate(2-) + 5-amino-1-(5-phospho-D-ribosyl)imidazole-4-carboxamide(2-) <=> 5-formamido-1-(5-phospho-D-ribosyl)imidazole-4-carboxamide(2-) + (6S)-5,6,7,8-tetrahydrofolate  (intracellular)
   Genes: ATIC or MTHFD1L or GART or MTHFD1 or MetaCyc_HS06490_MONOMER

28. 5-formaminoimidazole-4-carboxamide-1-beta-D-ribofuranosyl 5'-monophosphate synthetase, EC 6.3.4.-
   ATP + 5-amino-1-(5-phospho-D-ribosyl)imidazole-4-carboxamide(2-) + formate <=> 5-formamido-1-(5-phospho-D-ribosyl)imidazole-4-carboxamide(2-) + ADP + phosphate  (intracellular)
   Genes: ATIC

29. 10-Formyltetrahydrofolate:5'-phosphoribosylglycinamide formyltransferase, EC 2.1.2.2
   H(+) + N(2)-formyl-N(1)-(5-phospho-D-ribosyl)glycinamide(2-) + (6S)-5,6,7,8-tetrahydrofolate <=> 10-formyltetrahydrofolate(2-) + N(1)-(5-phospho-D-ribosyl)glycinamide(1-)  (intracellular)
   Genes: GART or MTHFD1L or MTHFD1 or ATIC or MetaCyc_HS08358_MONOMER

30. 5-Phospho-D-ribosylamine:glycine ligase (ADP-forming), EC 6.3.4.13
   H(+) + N(1)-(5-phospho-D-ribosyl)glycinamide(1-) + ADP + phosphate <=> glycine + ATP + 5-phosphonato-D-ribosylaminium(1-)  (intracellular)
   Genes: GART or MetaCyc_HS08358_MONOMER

31. 5'-Inosinate phosphoribohydrolase, EC 3.2.2.12
   hypoxanthine + D-ribose 5-phosphate <=> IMP(2-) + H2O  (intracellular)
   Genes: HPRT1

32. ATP diphosphate-lyase (cyclizing; 3',5'-cyclic-AMP-forming), EC 4.6.1.1
   ATP <=> diphosphate(3-) + 3',5'-cyclic AMP(1-)  (intracellular)
   Genes: ADCY1 or ADCY2 or ADCY3 or ADCY5 or ADCY6 or ADCY7 or ADCY8 or ADCY9 or ADCY4 or ADCY10 or MetaCyc_HS14881_MONOMER or MetaCyc_HS04479_MONOMER or MetaCyc_HS08643_MONOMER or MetaCyc_HS05281_MONOMER or MetaCyc_HS10778_MONOMER or MetaCyc_HS08079_MONOMER or MetaCyc_HS09128_MONOMER or MetaCyc_HS01280_MONOMER or MetaCyc_HS16915_MONOMER or MetaCyc_HS10626_MONOMER or MetaCyc_HS06438_MONOMER or MetaCyc_HS07010_MONOMER

33. adenosine 3',5'-phosphate 5'-nucleotidohydrolase, EC 3.1.4.17, 3.1.4.53
   H2O + 3',5'-cyclic AMP(1-) <=> H(+) + AMP  (intracellular)
   Genes: PDE10A or PDE7B or PDE11A or PDE1A or PDE1C or PDE2A or PDE3A or PDE3B or PDE4A or PDE4B or PDE4C or PDE4D or PDE7A or PDE8A or PDE1B or PDE8B

34. ATP:polynucleotide adenylyltransferase, EC 2.7.7.19, 2.7.7.48, 2.7.7.6
   ATP + A 3'-phosphopolynucleotide <=> diphosphate(3-) + A 3'-phosphopolynucleotide  (intracellular)
   Genes: POLR3C or 101060521 or 101060555 or POLR3F or POLR3G or POLR3C or POLR3A or POLR3H or POLR1F or POLR2J2 or POLR1A or POLR1H or POLR1D or POLR3K or POLR2A or POLR2B or POLR2C or POLR2D or POLR2E or POLR2F or POLR2G or POLR2H or POLR2I or POLR2J or POLR2K or POLR2L or POLR2J3 or POLR3B or POLR3E or POLR1E or POLR3D or POLR1B or POLR3GL or POLR1C

35. polyribonucleotide:phosphate adenylyltransferase, EC 2.7.7.8
   A 3'-phosphopolynucleotide + phosphate <=> A 3'-phosphopolynucleotide + ADP  (intracellular)
   Genes: PNPT1

36. polyribonucleotide:phosphate guanylyltransferase, EC 2.7.7.8
   A 3'-phosphopolynucleotide + phosphate <=> GDP(2-) + A 3'-phosphopolynucleotide  (intracellular)
   Genes: PNPT1

37. GTP:RNA guanylyltransferase (DNA-directed), EC 2.7.7.48, 2.7.7.6
   A 3'-phosphopolynucleotide + GTP <=> diphosphate(3-) + A 3'-phosphopolynucleotide  (intracellular)
   Genes: POLR3C or 101060521 or 101060555 or POLR3F or POLR3G or POLR3C or POLR3A or POLR3H or POLR1F or POLR2J2 or POLR1A or POLR1H or POLR1D or POLR3K or POLR2A or POLR2B or POLR2C or POLR2D or POLR2E or POLR2F or POLR2G or POLR2H or POLR2I or POLR2J or POLR2K or POLR2L or POLR2J3 or POLR3B or POLR3E or POLR1E or POLR3D or POLR1B or POLR3GL or POLR1C

38. Deoxyadenosine 5'-triphosphate:DNA deoxynucleotidyltransferase (DNA-directed), EC 2.7.7.7
   diphosphate(3-) + DNA <=> dATP + DNA  (intracellular)
   Genes: POLD3 or POLA2 or POLE3 or POLA1 or POLD1 or POLD2 or POLE or POLE2 or PRIM1 or PRIM2 or POLE4 or POLD4 or POLG2 or POLG or REV3L

39. ATP:dADP phosphotransferase, EC 2.7.4.6
   ATP + dADP <=> dATP + ADP  (intracellular)
   Genes: NME6 or NME7 or NME1 or NME2 or NME3 or NME4 or NME1-NME2 or NME5 or PKLR or PKM or MetaCyc_ENSG00000112981_MONOMER or MetaCyc_ENSG00000011052_MONOMER or MetaCyc_HS04463_MONOMER or MetaCyc_HS02442_MONOMER or MetaCyc_HS02473_MONOMER or MetaCyc_HS04621_MONOMER or MetaCyc_HS10449_MONOMER or MetaCyc_HS06995_MONOMER

40. dATP:pyruvate 2-O-phosphotransferase, EC 2.7.1.40
   pyruvate + dATP <=> H(+) + dADP + phosphoenolpyruvate  (intracellular)
   Genes: PKLR or PKM or NME6 or NME7 or NME1 or NME2 or NME3 or NME4 or NME1-NME2 or NME5

41. 2'-Deoxyadenosine 5'-diphosphate:oxidized-thioredoxin 2'-oxidoreductase, EC 1.17.4.1
   thioredoxin + ADP <=> thioredoxin disulfide + H2O + dADP  (intracellular)
   Genes: RRM2B or RRM1 or RRM2 or MetaCyc_HS09541_MONOMER or MetaCyc_HS10398_MONOMER or MetaCyc_HS00602_MONOMER

42. ATP:dAMP phosphotransferase, EC 2.7.4.11, 2.7.4.3
   dADP + ADP <=> ATP + dAMP  (intracellular)
   Genes: 100507855 or AK7 or AK1 or AK2 or AK4 or AK5 or LOC390877 or MetaCyc_HS07943_MONOMER

43. 2'-Deoxyadenosine 5'-monophosphate phosphohydrolase, EC 3.1.3.5
   H2O + dAMP <=> 2'-deoxyadenosine + phosphate  (intracellular)
   Genes: NT5C1B-RDH14 or NT5C3B or NT5C2 or NT5C or NT5E or NT5C3A or NT5M or NT5C1A or NT5C1B

44. Deoxyadenosine aminohydrolase, EC 3.5.4.17, 3.5.4.4
   H(+) + H2O + 2'-deoxyadenosine <=> NH4(+) + 2'-deoxyinosine  (intracellular)
   Genes: ADA or MetaCyc_HS02191_MONOMER

45. Deoxyinosine:orthophosphate ribosyltransferase, EC 2.4.2.1, 2.4.2.4
   hypoxanthine + 2-deoxy-alpha-D-ribose 1-phosphate(2-) <=> phosphate + 2'-deoxyinosine  (intracellular)
   Genes: PNP

46. Adenosine aminohydrolase, EC 3.5.4.4
   H(+) + H2O + adenosine <=> NH4(+) + inosine  (intracellular)
   Genes: ADA or MetaCyc_HS11914_MONOMER or MetaCyc_HS02191_MONOMER

47. inosine:phosphate alpha-D-ribosyltransferase, EC 2.4.2.1, 2.4.2.15, 2.4.2.44
   hypoxanthine + alpha-D-ribose 1-phosphate(2-) <=> inosine + phosphate  (intracellular)
   Genes: PNP or MetaCyc_HS02151_MONOMER

48. Xanthosine-5'-phosphate:ammonia ligase (AMP-forming), EC 6.3.4.1, 6.3.5.2
   2 H(+) + diphosphate(3-) + GMP(3-) + AMP <=> NH4(+) + 5'-xanthylate(2-) + ATP  (intracellular)
   Genes: GMPS or MetaCyc_HS08906_MONOMER

49. Guanine aminohydrolase, EC 3.5.4.3
   H(+) + H2O + guanine <=> NH4(+) + 9H-xanthine  (intracellular)
   Genes: GDA or MetaCyc_HS04276_MONOMER

50. Xanthine:oxygen oxidoreductase, EC 1.17.3.2
   hydrogen peroxide + 7,9-dihydro-1H-purine-2,6,8(3H)-trione <=> 9H-xanthine + H2O + dioxygen  (intracellular)
   Genes: XDH

51. Hypoxanthine:oxygen oxidoreductase, EC 1.17.1.4, 1.17.3.2, 1.2.3.11
   H2O + hypoxanthine + dioxygen <=> 9H-xanthine + hydrogen peroxide  (intracellular)
   Genes: XDH

52. Xanthosine:orthophosphate ribosyltransferase, EC 2.4.2.-, 2.4.2.1
   9H-xanthine + alpha-D-ribose 1-phosphate(2-) <=> xanthosine + phosphate  (intracellular)
   Genes: PNP or MetaCyc_HS02151_MONOMER

53. Xanthosine 5'-phosphate phosphohydrolase, EC 3.1.3.5
   H2O + 5'-xanthylate(2-) <=> xanthosine + phosphate  (intracellular)
   Genes: NT5C1B-RDH14 or NT5C3B or NT5C2 or NT5C or NT5E or NT5C3A or NT5M or NT5C1A or NT5C1B or MetaCyc_HS03944_MONOMER or MetaCyc_HS05981_MONOMER or MetaCyc_HS01216_MONOMER or MetaCyc_HS13906_MONOMER

54. XMP:pyrophosphate phosphoribosyltransferase, EC 2.4.2.22, 2.4.2.8
   9H-xanthine + 5-phosphoribosyl diphosphate <=> diphosphate(3-) + 5'-xanthylate(2-)  (intracellular)
   Genes: HPRT1

55. AMP:diphosphate phospho-D-ribosyltransferase, EC 2.4.2.7, 2.4.2.8
   adenine + 5-phosphoribosyl diphosphate <=> diphosphate(3-) + AMP  (intracellular)
   Genes: APRT or MetaCyc_HS08312_MONOMER

56. GMP:diphosphate 5-phospho-alpha-D-ribosyltransferase, EC 2.4.2.22, 2.4.2.7, 2.4.2.8
   guanine + 5-phosphoribosyl diphosphate <=> diphosphate(3-) + GMP(3-)  (intracellular)
   Genes: HPRT1 or APRT or MetaCyc_HS09275_MONOMER

57. Guanosine 5'-monophosphate phosphohydrolase, EC 3.1.3.1, 3.1.3.2, 3.1.3.25, 3.1.3.31, 3.1.3.5, 3.1.3.6, 3.6.1.11
   guanosine + phosphate <=> GMP(3-) + H2O  (intracellular)
   Genes: NT5C1B-RDH14 or NT5C3B or NT5C2 or NT5C or NT5E or NT5C3A or NT5M or NT5C1A or NT5C1B or MetaCyc_HS01216_MONOMER

58. ATP:GMP phosphotransferase, EC 2.7.4.8
   H(+) + GMP(3-) + ATP <=> GDP(2-) + ADP  (intracellular)
   Genes: GUK1 or MetaCyc_HS07104_MONOMER

59. guanosine-3',5'-bis(diphosphate) 3'-diphosphohydrolase, EC 3.1.7.2
   H(+) + guanosine 3',5'-bis(diphosphate) + H2O <=> diphosphate(3-) + GDP(2-)  (intracellular)
   Genes: HDDC3

60. GTP phosphohydrolase, EC 3.6.1.15, 3.6.1.3, 3.6.1.5, 3.6.5.-, 3.6.5.1, 3.6.5.2, 3.6.5.3, 3.6.5.4, 3.6.5.5, 3.6.5.6, 3.6.5.n1
   H(+) + H2O + GTP <=> H(+) + GDP(2-) + phosphate  (intracellular)
   Genes: ENTPD8 or ENTPD1 or ENTPD3 or MetaCyc_HS16528_MONOMER or MetaCyc_HS17085_MONOMER or MetaCyc_HS17092_MONOMER or MetaCyc_HS15809_MONOMER or MetaCyc_HS16934_MONOMER or MetaCyc_HS17221_MONOMER or MetaCyc_HS15822_MONOMER or MetaCyc_HS00652_MONOMER or MetaCyc_HS02963_MONOMER or MetaCyc_HS01338_MONOMER or MetaCyc_HS01578_MONOMER or MetaCyc_HS06064_MONOMER or MetaCyc_HS14255_MONOMER or MetaCyc_HS12094_MONOMER

61. ATP:GDP phosphotransferase, EC 2.7.4.6, 2.7.4.8
   H(+) + GTP + ADP <=> ATP + GDP(2-)  (intracellular)
   Genes: NME6 or NME7 or NME1 or NME2 or NME3 or NME4 or NME1-NME2 or NME5 or PKLR or PKM or MetaCyc_ENSG00000112981_MONOMER or MetaCyc_ENSG00000011052_MONOMER or MetaCyc_HS04463_MONOMER or MetaCyc_HS11951_MONOMER or MetaCyc_HS02442_MONOMER or MetaCyc_HS02473_MONOMER or MetaCyc_HS04621_MONOMER or MetaCyc_HS10449_MONOMER or MetaCyc_HS06995_MONOMER

62. GTP diphosphate-lyase (cyclizing; 3',5'-cyclic-GMP-forming), EC 4.6.1.1, 4.6.1.2
   diphosphate(3-) + 3',5'-cyclic GMP(1-) <=> GTP  (intracellular)
   Genes: GUCY1A2 or GUCY1A1 or GUCY1B1 or GUCY2C or GUCY2F or GUCY2D or NPR1 or NPR2 or ADCY1 or ADCY2 or ADCY3 or ADCY5 or ADCY6 or ADCY7 or ADCY8 or ADCY9 or ADCY4 or ADCY10 or MetaCyc_HS02314_MONOMER or MetaCyc_HS17332_MONOMER or MetaCyc_HS17335_MONOMER or MetaCyc_HS05649_MONOMER or MetaCyc_HS04641_MONOMER or MetaCyc_HS00979_MONOMER or MetaCyc_HS07810_MONOMER or MetaCyc_HS08430_MONOMER or MetaCyc_HS00761_MONOMER or MetaCyc_HS09019_MONOMER or MetaCyc_HS09944_MONOMER

63. Deoxyguanosine 5'-triphosphate:DNA deoxynucleotidyltransferase (DNA-directed), EC 2.7.7.7
   diphosphate(3-) + DNA <=> dGTP(3-) + DNA  (intracellular)
   Genes: POLD3 or POLA2 or POLE3 or POLA1 or POLD1 or POLD2 or POLE or POLE2 or PRIM1 or PRIM2 or POLE4 or POLD4 or POLG2 or POLG or REV3L

64. ATP:dGDP phosphotransferase, EC 2.7.4.6
   H(+) + ATP + dGDP <=> dGTP(3-) + ADP  (intracellular)
   Genes: NME6 or NME7 or NME1 or NME2 or NME3 or NME4 or NME1-NME2 or NME5 or PKLR or PKM or MetaCyc_ENSG00000112981_MONOMER or MetaCyc_ENSG00000011052_MONOMER or MetaCyc_HS04463_MONOMER or MetaCyc_HS02442_MONOMER or MetaCyc_HS02473_MONOMER or MetaCyc_HS04621_MONOMER or MetaCyc_HS10449_MONOMER or MetaCyc_HS06995_MONOMER

65. dGTP:pyruvate 2-O-phosphotransferase, EC 2.7.1.40
   pyruvate + dGTP(3-) <=> H(+) + dGDP + phosphoenolpyruvate  (intracellular)
   Genes: PKLR or PKM or NME6 or NME7 or NME1 or NME2 or NME3 or NME4 or NME1-NME2 or NME5

66. ATP:sulfate adenylyltransferase, EC 2.7.7.4
   H(+) + ATP + sulfate <=> diphosphate(3-) + adenosine 5'-phosphosulfate  (intracellular)
   Genes: PAPSS2 or PAPSS1 or MetaCyc_HS07544_MONOMER or MetaCyc_HS06566_MONOMER

67. ATP:adenylylsulfate 3'-phosphotransferase, EC 2.7.1.25
   H(+) + 3'-phosphoadenosine-5'-phosphosulfate + ADP <=> adenosine 5'-phosphosulfate + ATP  (intracellular)
   Genes: PAPSS2 or PAPSS1 or BPNT1 or BPNT2 or MetaCyc_HS07544_MONOMER or MetaCyc_HS06566_MONOMER

68. GTP diphosphohydrolase (diphosphate-forming), EC 3.5.4.25, 3.6.1.19, 3.6.1.55, 3.6.1.8, 3.6.1.9
   H2O + GTP <=> H(+) + diphosphate(3-) + GMP(3-)  (intracellular)
   Genes: ITPA

69. Guanosine 3',5'-cyclic phosphate 5'-nucleotidohydrolase, EC 3.1.4.17, 3.1.4.35
   H2O + 3',5'-cyclic GMP(1-) <=> H(+) + GMP(3-)  (intracellular)
   Genes: PDE10A or PDE7B or PDE11A or PDE1A or PDE1C or PDE2A or PDE3A or PDE3B or PDE4A or PDE4B or PDE4C or PDE4D or PDE6A or PDE6C or PDE6D or PDE6G or PDE6H or PDE7A or PDE8A or PDE9A or PDE1B or PDE6B or PDE8B or PDE5A or MetaCyc_HS08457_MONOMER or MetaCyc_HS01821_MONOMER or MetaCyc_HS05213_MONOMER or MetaCyc_HS03586_MONOMER or MetaCyc_HS05708_MONOMER

70. P1,P4-bis(5'-guanosyl)-tetraphosphate guanylylhydrolase, EC 3.6.1.17
   2 H(+) + GMP(3-) + GTP <=> P(1),P(4)-bis(5'-guanosyl) tetraphosphate(4-) + H2O  (intracellular)
   Genes: NUDT2 or MetaCyc_HS09170_MONOMER

71. XTP pyrophosphohydrolase, EC 3.6.1.-, 3.6.1.19
   H(+) + diphosphate(3-) + 5'-xanthylate(2-) <=> XTP(3-) + H2O  (intracellular)
   Genes: ITPA

72. P1,P4-Bis(5'-nucleosyl)-tetraphosphate nucleotidohydrolase, EC 3.6.1.17
   H2O + XppppX <=> H(+) + XTP(3-) + 5'-xanthylate(2-)  (intracellular)
   Genes: NUDT2

73. 2'-Deoxyinosine-5'-triphosphate pyrophosphohydrolase, EC 3.6.1.-, 3.6.1.19
   dITP + H2O <=> H(+) + diphosphate(3-) + dIMP  (intracellular)
   Genes: ITPA

74. dIDP + H2O <=> 2'-Deoxyinosine 5'-phosphate + Orthophosphate, EC 3.6.1.64
   dIDP + H2O <=> dIMP + phosphate  (intracellular)
   Genes: NUDT16

75. 1-(5'-Phosphoribosyl)-5-amino-4-imidazolecarboxamide:pyrophosphate phosphoribosyltransferase, EC 2.4.2.7
   5-phosphoribosyl diphosphate + 5-amino-4-imidazolecarboxyamide <=> diphosphate(3-) + 5-amino-1-(5-phospho-D-ribosyl)imidazole-4-carboxamide(2-)  (intracellular)
   Genes: APRT

76. 1-(5'-Phosphoribosyl)-5-amino-4-(N-succinocarboxamide)-imidazole AMP-lyase, EC 4.3.2.2
   (2S)-2-[5-amino-1-(5-O-phosphonato-beta-D-ribosyl)imidazole-4-carboxamido]succinate <=> 5-amino-1-(5-phospho-D-ribosyl)imidazole-4-carboxamide(2-) + fumarate(2-)  (intracellular)
   Genes: ADSL or MetaCyc_HS02059_MONOMER

77. hypoxanthine:NAD+ oxidoreductase, EC 1.1.1.204, 1.17.1.4
   H2O + hypoxanthine + NAD(+) <=> H(+) + NADH(2-) + 9H-xanthine  (intracellular)
   Genes: XDH or MetaCyc_HS08270_MONOMER

78. xanthine:NAD+ oxidoreductase, EC 1.1.1.204, 1.17.1.4
   H(+) + NADH(2-) + 7,9-dihydro-1H-purine-2,6,8(3H)-trione <=> 9H-xanthine + H2O + NAD(+)  (intracellular)
   Genes: XDH

79. Deoxyadenosine:orthophosphate ribosyltransferase, EC 2.4.2.1, 2.4.2.4
   adenine + 2-deoxy-alpha-D-ribose 1-phosphate(2-) <=> 2'-deoxyadenosine + phosphate  (intracellular)
   Genes: PNP

80. ATP:deoxyadenosine 5'-phosphotransferase, EC 2.7.1.74, 2.7.1.76
   H(+) + dAMP + ADP <=> ATP + 2'-deoxyadenosine  (intracellular)
   Genes: NT5C1B-RDH14 or NT5C3B or NT5C2 or NT5C or NT5E or NT5C3A or NT5M or NT5C1A or NT5C1B or MetaCyc_HS03819_MONOMER or MetaCyc_HS08100_MONOMER

81. ATP:D-ribose-5-phosphate diphosphotransferase, EC 2.7.6.1
   H(+) + AMP + 5-phosphoribosyl diphosphate <=> ATP + D-ribose 5-phosphate  (intracellular)
   Genes: PRPS1L1 or PRPS1 or PRPS2 or MetaCyc_HS11931_MONOMER or MetaCyc_HS07410_MONOMER or MetaCyc_HS02317_MONOMER or MetaCyc_HS07900_MONOMER

82. D-Ribose 1,5-phosphomutase, EC 5.4.2.2, 5.4.2.7
   alpha-D-ribose 1-phosphate(2-) <=> D-ribose 5-phosphate  (intracellular)
   Genes: PGM2 or PGM1

83. ADP-ribose ribophosphohydrolase, EC 3.6.1.-, 3.6.1.13, 3.6.1.21, 3.6.1.53
   H2O + ADP-D-ribose <=> 2 H(+) + AMP + D-ribose 5-phosphate  (intracellular)
   Genes: NUDT5 or NUDT9 or ADPRM or MetaCyc_HS09255_MONOMER or MetaCyc_HS15859_MONOMER or MetaCyc_HS06903_MONOMER or MetaCyc_HS10140_MONOMER

84. 1-(5-Phosphoribosyl)-5-amino-4-carboxyimidazole:L-aspartate ligase (ADP-forming), EC 6.3.2.6
   H(+) + (2S)-2-[5-amino-1-(5-O-phosphonato-beta-D-ribosyl)imidazole-4-carboxamido]succinate + ADP + phosphate <=> ATP + L-aspartate(1-) + 5-amino-1-(5-phosphonato-D-ribosyl)imidazole-4-carboxylate  (intracellular)
   Genes: PAICS or MetaCyc_HS05155_MONOMER

85. ATP phosphohydrolase, EC 3.6.3.6
   H2O + ATP <=> H(+) + ADP + phosphate  (intracellular)
   Genes: ENTPD8 or ENTPD1 or ENTPD3 or ENTPD2 or NTPCR or MetaCyc_HS03490_MONOMER or MetaCyc_HS09527_MONOMER or MetaCyc_HS02412_MONOMER or MetaCyc_HS00411_MONOMER or MetaCyc_HS01124_MONOMER or MetaCyc_HS17401_MONOMER or MetaCyc_HS16917_MONOMER or MetaCyc_HS15285_MONOMER or MetaCyc_HS15269_MONOMER or MetaCyc_HS14625_MONOMER or MetaCyc_HS14582_MONOMER or MetaCyc_HS04996_MONOMER or MetaCyc_HS12991_MONOMER or MetaCyc_HS04801_MONOMER or MetaCyc_ENSG00000136492_MONOMER or MetaCyc_HS08703_MONOMER or MetaCyc_HS13233_MONOMER or MetaCyc_HS06064_MONOMER or MetaCyc_ENSG00000145375_MONOMER or MetaCyc_ENSG00000154518_MONOMER or MetaCyc_ENSG00000159199_MONOMER or MetaCyc_HS00675_MONOMER or MetaCyc_HS00716_MONOMER or MetaCyc_HS00939_MONOMER or MetaCyc_HS02327_MONOMER or MetaCyc_HS02764_MONOMER or MetaCyc_HS05994_MONOMER or MetaCyc_HS08153_MONOMER or MetaCyc_HS05192_MONOMER or MetaCyc_HS09433_MONOMER or MetaCyc_ENSG00000157349_MONOMER or MetaCyc_HS01561_MONOMER or MetaCyc_HS00911_MONOMER

86. ATP:ADP phosphatransferase, EC 2.4.2.12, 2.7.4.6, 3.6.4.10
   ATP + ADP <=> ATP + ADP  (intracellular)
   Genes: NME6 or NME7 or NME1 or NME2 or NME3 or NME4 or NME1-NME2 or NME5 or PKLR or PKM

87. ADP phosphohydrolase, EC 3.1.3.1, 3.1.3.10, 3.1.3.2, 3.1.3.26, 3.1.3.31, 3.1.3.49, 3.1.3.8, 3.1.4.1, 3.1.4.16, 3.1.4.37, 3.6.1.1, 3.6.1.15, 3.6.1.18, 3.6.1.22, 3.6.1.42, 3.6.1.5, 3.6.1.53, 3.6.1.6, 3.6.1.9, 3.6.3.32, 3.6.4.2, 3.6.4.9
   H2O + ADP <=> H(+) + AMP + phosphate  (intracellular)
   Genes: ENTPD8 or ENTPD1 or ENTPD3 or MetaCyc_G66_32782_MONOMER or MetaCyc_HS09682_MONOMER or MetaCyc_HS06471_MONOMER

88. ATP:AMP phosphotransferase, EC 2.7.4.3
   AMP + ATP <=> 2 ADP  (intracellular)
   Genes: 100507855 or AK7 or AK1 or AK2 or AK4 or AK5 or LOC390877 or MetaCyc_HS09272_MONOMER or MetaCyc_HS07472_MONOMER or MetaCyc_HS13813_MONOMER or MetaCyc_HS11597_MONOMER or MetaCyc_HS11141_MONOMER or MetaCyc_HS10823_MONOMER or MetaCyc_HS02965_MONOMER or MetaCyc_HS07943_MONOMER or MetaCyc_HS08676_MONOMER or MetaCyc_HS00102_MONOMER

89. ATP:adenosine 5'-phosphotransferase, EC 2.7.1.20, 2.7.1.74
   H(+) + AMP + ADP <=> adenosine + ATP  (intracellular)
   Genes: ADK or DCK or NT5C1B-RDH14 or NT5C3B or NT5C2 or NT5C or NT5E or NT5C3A or NT5M or NT5C1A or NT5C1B or MetaCyc_HS08097_MONOMER

90. Adenosine 5'-monophosphate phosphohydrolase, EC 3.1.3.1, 3.1.3.2, 3.1.3.31, 3.1.3.5, 3.1.3.6, 3.6.1.11, 3.6.1.5, 3.6.1.9
   adenosine + phosphate <=> AMP + H2O  (intracellular)
   Genes: NT5C1B-RDH14 or NT5C3B or NT5C2 or NT5C or NT5E or NT5C3A or NT5M or NT5C1A or NT5C1B or ADK or DCK or MetaCyc_HS04074_MONOMER or MetaCyc_HS04585_MONOMER or MetaCyc_HS01216_MONOMER or MetaCyc_HS05981_MONOMER or MetaCyc_HS03944_MONOMER

91. Adenosine:phosphate alpha-D-ribosyltransferase, EC 2.4.2.1, 2.4.2.28
   adenosine + phosphate <=> adenine + alpha-D-ribose 1-phosphate(2-)  (intracellular)
   Genes: PNP

92. Adenosine ribohydrolase, EC 3.2.2.1, 3.2.2.7, 3.2.2.8
   H2O + adenosine <=> adenine + beta-D-ribose  (intracellular)
   Genes: PNP

93. guanosine:phosphate alpha-D-ribosyltransferase, EC 2.4.2.1, 2.4.2.15
   guanine + alpha-D-ribose 1-phosphate(2-) <=> guanosine + phosphate  (intracellular)
   Genes: PNP or MetaCyc_HS02151_MONOMER

94. Allantoate amidinohydrolase, EC 3.5.3.4
   H2O + allantoate <=> urea + (-)-ureidoglycolate  (intracellular)
   Genes: ALLC or MetaCyc_HS14364_MONOMER

95. guanosine 3'-diphosphate 5'-triphosphate 5'-phosphohydrolase, EC 3.6.1.11, 3.6.1.40
   2 H(+) + guanosine 3',5'-bis(diphosphate) + phosphate <=> H(+) + guanosine 3'-diphosphate 5'-triphosphate + H2O  (intracellular)
   Genes: PRUNE1

96. 3'-phosphoadenylyl-sulfate sulfohydrolase, EC 2.8.2.-, 3.6.1.9, 3.6.2.2
   H2O + 3'-phosphoadenosine-5'-phosphosulfate <=> 2 H(+) + adenosine 3',5'-bisphosphate + sulfate  (intracellular)
   Genes: ENPP1 or ENPP3

97. P1,P4-bis(5'-adenosyl)-tetraphosphate adenylohydrolase, EC 3.6.1.17, 3.6.1.61
   2 H(+) + AMP + ATP <=> P(1),P(4)-bis(5'-adenosyl) tetraphosphate(4-) + H2O  (intracellular)
   Genes: NUDT2

98. ATP:dIDP phosphotransferase, EC 2.7.4.6
   dIDP + ATP <=> dITP + ADP  (intracellular)
   Genes: NME6 or NME7 or NME1 or NME2 or NME3 or NME4 or NME1-NME2 or NME5

99. P1,P3-bis(5'-adenosyl)-triphosphate adenylohydrolase, EC 3.6.1.29
   H2O + P(1),P(3)-bis(5'-adenosyl) triphosphate(4-) <=> 2 H(+) + AMP + ADP  (intracellular)
   Genes: FHIT or MetaCyc_HS00015_MONOMER

100. Adenosine-tetraphosphate phosphohydrolase, EC 3.6.1.14
   H(+) + ATP + phosphate <=> adenosine 5'-tetraphosphate(5-) + H2O  (intracellular)
   Genes: MetaCyc_HS05381_MONOMER or MetaCyc_HS04604_MONOMER

101. nucleoside-triphosphate:AMP phosphotransferase, EC 2.7.4.10
   H(+) + ribonucleoside diphosphate + ADP <=> AMP + ribonucleoside triphosphate  (intracellular)
   Genes: MetaCyc_HS11597_MONOMER or MetaCyc_HS11141_MONOMER or MetaCyc_HS10823_MONOMER or MetaCyc_HS07472_MONOMER or MetaCyc_HS08676_MONOMER

102. ATP:IDP phosphotransferase, EC 2.7.4.6
   H(+) + ATP + IDP <=> ITP(3-) + ADP  (intracellular)
   Genes: NME6 or NME7 or NME1 or NME2 or NME3 or NME4 or NME1-NME2 or NME5

103. ITP phosphohydrolase, EC 3.1.3.2, 3.6.1.15, 3.6.1.28, 3.6.1.3, 3.6.1.5, 3.6.1.6, 3.6.1.9, 3.6.4.1, 3.6.4.13, 3.6.4.2, 3.6.4.8, 3.6.4.9, 3.6.5.3, 3.6.5.6
   H2O + ITP(3-) <=> H(+) + phosphate + IDP  (intracellular)
   Genes: ENTPD8 or ENTPD1 or ENTPD3

Genes: PKLR, PKM, NME6, NME7, NME1, NME2, NME3, NME4, NME1-NME2, NME5, MetaCyc_HS07088_MONOMER, MetaCyc_HS00906_MONOMER, PRPS1L1, PRPS1, PRPS2, MetaCyc_HS11931_MONOMER, MetaCyc_HS07410_MONOMER, MetaCyc_HS02317_MONOMER, MetaCyc_HS07900_MONOMER, PGM2, PGM1, RRM2B, RRM1, RRM2, MetaCyc_HS09541_MONOMER, MetaCyc_HS10398_MONOMER, MetaCyc_HS00602_MONOMER, XDH, PPAT, MetaCyc_HS05157_MONOMER, MetaCyc_HS17638_MONOMER, GART, MetaCyc_HS08358_MONOMER, MTHFD1L, MTHFD1, ATIC, MetaCyc_HS06490_MONOMER, ADSL, MetaCyc_HS02059_MONOMER, PAICS, MetaCyc_HS05155_MONOMER, PNPT1, PDE10A, PDE7B, PDE11A, PDE1A, PDE1C, PDE2A, PDE3A, PDE3B, PDE4A, PDE4B, PDE4C, PDE4D, PDE7A, PDE8A, PDE1B, PDE8B, ADCY1, ADCY2, ADCY3, ADCY5, ADCY6, ADCY7, ADCY8, ADCY9, ADCY4, ADCY10, MetaCyc_HS14881_MONOMER, MetaCyc_HS04479_MONOMER, MetaCyc_HS08643_MONOMER, MetaCyc_HS05281_MONOMER, MetaCyc_HS10778_MONOMER, MetaCyc_HS08079_MONOMER, MetaCyc_HS09128_MONOMER, MetaCyc_HS01280_MONOMER, MetaCyc_HS16915_MONOMER, MetaCyc_HS10626_MONOMER, MetaCyc_HS06438_MONOMER, MetaCyc_HS07010_MONOMER, POLR3C, 101060521, 101060555, POLR3F, POLR3G, POLR3A, POLR3H, POLR1F, POLR2J2, POLR1A, POLR1H, POLR1D, POLR3K, POLR2A, POLR2B, POLR2C, POLR2D, POLR2E, POLR2F, POLR2G, POLR2H, POLR2I, POLR2J, POLR2K, POLR2L, POLR2J3, POLR3B, POLR3E, POLR1E, POLR3D, POLR1B, POLR3GL, POLR1C, POLD3, POLA2, POLE3, POLA1, POLD1, POLD2, POLE, POLE2, PRIM1, PRIM2, POLE4, POLD4, POLG2, POLG, REV3L, ENTPD8, ENTPD1, ENTPD3, ENTPD2, NTPCR, MetaCyc_HS03490_MONOMER, MetaCyc_HS09527_MONOMER, MetaCyc_HS02412_MONOMER, MetaCyc_HS00411_MONOMER, MetaCyc_HS01124_MONOMER, MetaCyc_HS17401_MONOMER, MetaCyc_HS16917_MONOMER, MetaCyc_HS15285_MONOMER, MetaCyc_HS15269_MONOMER, MetaCyc_HS14625_MONOMER, MetaCyc_HS14582_MONOMER, MetaCyc_HS04996_MONOMER, MetaCyc_HS12991_MONOMER, MetaCyc_HS04801_MONOMER, MetaCyc_ENSG00000136492_MONOMER, MetaCyc_HS08703_MONOMER, MetaCyc_HS13233_MONOMER, MetaCyc_HS06064_MONOMER, MetaCyc_ENSG00000145375_MONOMER, MetaCyc_ENSG00000154518_MONOMER, MetaCyc_ENSG00000159199_MONOMER, MetaCyc_HS00675_MONOMER, MetaCyc_HS00716_MONOMER, MetaCyc_HS00939_MONOMER, MetaCyc_HS02327_MONOMER, MetaCyc_HS02764_MONOMER, MetaCyc_HS05994_MONOMER, MetaCyc_HS08153_MONOMER, MetaCyc_HS05192_MONOMER, MetaCyc_HS09433_MONOMER, MetaCyc_ENSG00000157349_MONOMER, MetaCyc_HS01561_MONOMER, MetaCyc_HS00911_MONOMER, MetaCyc_ENSG00000112981_MONOMER, MetaCyc_ENSG00000011052_MONOMER, MetaCyc_HS04463_MONOMER, MetaCyc_HS02442_MONOMER, MetaCyc_HS02473_MONOMER, MetaCyc_HS04621_MONOMER, MetaCyc_HS10449_MONOMER, MetaCyc_HS06995_MONOMER, MetaCyc_G66_32782_MONOMER, MetaCyc_HS09682_MONOMER, MetaCyc_HS06471_MONOMER, 100507855, AK7, AK1, AK2, AK4, AK5, LOC390877, MetaCyc_HS09272_MONOMER, MetaCyc_HS07472_MONOMER, MetaCyc_HS13813_MONOMER, MetaCyc_HS11597_MONOMER, MetaCyc_HS11141_MONOMER, MetaCyc_HS10823_MONOMER, MetaCyc_HS02965_MONOMER, MetaCyc_HS07943_MONOMER, MetaCyc_HS08676_MONOMER, MetaCyc_HS00102_MONOMER, ADSS1, ADSS2, MetaCyc_HS11919_MONOMER, MetaCyc_HS16667_MONOMER, MetaCyc_HS00510_MONOMER, AMPD1, AMPD2, AMPD3, MetaCyc_HS04008_MONOMER, MetaCyc_HS05789_MONOMER, MetaCyc_HS04046_MONOMER, NT5C1B-RDH14, NT5C3B, NT5C2, NT5C, NT5E, NT5C3A, NT5M, NT5C1A, NT5C1B, ADK, DCK, MetaCyc_HS04074_MONOMER, MetaCyc_HS04585_MONOMER, MetaCyc_HS01216_MONOMER, MetaCyc_HS05981_MONOMER, MetaCyc_HS03944_MONOMER, MetaCyc_HS08097_MONOMER, APRT, MetaCyc_HS08312_MONOMER, ADA, MetaCyc_HS02191_MONOMER, PNP, MetaCyc_HS02151_MONOMER, MetaCyc_HS11914_MONOMER, CANT1, ENTPD6, ENTPD5, ENTPD4, NUDT16, GMPR, GMPR2, MetaCyc_HS02169_MONOMER, MetaCyc_HS06289_MONOMER, IMPDH1, IMPDH2, MetaCyc_HS17006_MONOMER, MetaCyc_HS17455_MONOMER, MetaCyc_HS17163_MONOMER, MetaCyc_HS02896_MONOMER, MetaCyc_HS17711_MONOMER, MetaCyc_HS11242_MONOMER, GMPS, MetaCyc_HS08906_MONOMER, HPRT1, MetaCyc_HS09275_MONOMER, MetaCyc_HS13906_MONOMER, GUK1, MetaCyc_HS07104_MONOMER, GDA, MetaCyc_HS04276_MONOMER, ALLC, MetaCyc_HS14364_MONOMER, HDDC3, PRUNE1, MetaCyc_HS16528_MONOMER, MetaCyc_HS17085_MONOMER, MetaCyc_HS17092_MONOMER, MetaCyc_HS15809_MONOMER, MetaCyc_HS16934_MONOMER, MetaCyc_HS17221_MONOMER, MetaCyc_HS15822_MONOMER, MetaCyc_HS00652_MONOMER, MetaCyc_HS02963_MONOMER, MetaCyc_HS01338_MONOMER, MetaCyc_HS01578_MONOMER, MetaCyc_HS14255_MONOMER, MetaCyc_HS12094_MONOMER, MetaCyc_HS11951_MONOMER, DGUOK, GUCY1A2, GUCY1A1, GUCY1B1, GUCY2C, GUCY2F, GUCY2D, NPR1, NPR2, MetaCyc_HS02314_MONOMER, MetaCyc_HS17332_MONOMER, MetaCyc_HS17335_MONOMER, MetaCyc_HS05649_MONOMER, MetaCyc_HS04641_MONOMER, MetaCyc_HS00979_MONOMER, MetaCyc_HS07810_MONOMER, MetaCyc_HS08430_MONOMER, MetaCyc_HS00761_MONOMER, MetaCyc_HS09019_MONOMER, MetaCyc_HS09944_MONOMER, PDE6A, PDE6C, PDE6D, PDE6G, PDE6H, PDE9A, PDE6B, PDE5A, MetaCyc_HS08457_MONOMER, MetaCyc_HS01821_MONOMER, MetaCyc_HS05213_MONOMER, MetaCyc_HS03586_MONOMER, MetaCyc_HS05708_MONOMER, PAPSS2, PAPSS1, MetaCyc_HS07544_MONOMER, MetaCyc_HS06566_MONOMER, BPNT1, BPNT2, ENPP1, ENPP3, MetaCyc_HS08270_MONOMER, PFAS, MetaCyc_HS11329_MONOMER, ITPA, NUDT2, MetaCyc_HS09170_MONOMER, MetaCyc_HS03819_MONOMER, MetaCyc_HS08100_MONOMER, NUDT5, NUDT9, ADPRM, MetaCyc_HS09255_MONOMER, MetaCyc_HS15859_MONOMER, MetaCyc_HS06903_MONOMER, MetaCyc_HS10140_MONOMER, FHIT, MetaCyc_HS00015_MONOMER, URAD, MetaCyc_HS05381_MONOMER, MetaCyc_HS04604_MONOMER

Subsystem: Purine metabolism